One subsystem of NL_bin_23_pep (JianfengLiu1/Biohydrogen_GEMs_iMeta), a genome-scale metabolic model of an organism or community that the file does not name: 25 reactions and 1 gene.
The model file names no subsystems; reactions are grouped by the subsystem or pathway that their identifiers have in BiGG, VMH, KEGG or MetaCyc, so a group may be only a fragment of its pathway.

reaction | equation | compartment | EC | gene rule | PMID
LalaDgluMdap (tripeptide) transport via diffusion (extracellular to periplasm) | L-alanine-D-glutamate-meso-2,6-diaminoheptanedioate [extracellular space] <=> L-alanine-D-glutamate-meso-2,6-diaminoheptanedioate [periplasm] | several | - | - | -
4-hydroxyphenylacetaldehyde transport via diffusion (extracellular to periplasm) | 4-Hydroxyphenylacetaldehyde [extracellular space] <=> 4-Hydroxyphenylacetaldehyde [periplasm] | several | - | - | -
LalaDgluMdapDala (pentapeptide) transport via diffusion (extracellular to periplasm) | L-alanine-D-glutamate-meso-2,6-diaminoheptanedioate-D-alanine [extracellular space] <=> L-alanine-D-glutamate-meso-2,6-diaminoheptanedioate-D-alanine [periplasm] | several | - | - | -
Cisaconitat transport via diffusion extracellular to periplasm | Cis-Aconitate [extracellular space] <=> Cis-Aconitate [periplasm] | several | - | - | -
Adenine transport via diffusion (extracellular to periplasm) | Adenine [extracellular space] <=> Adenine [periplasm] | several | - | - | -
AEP transport via diffusion extracellular to periplasm | 2-Aminoethylphosphonate [extracellular space] <=> 2-Aminoethylphosphonate [periplasm] | several | - | - | -
GlcNAc-anhMurNAc transport via diffusion (extracellular to periplasm) | N-Acetyl-D-glucosamine(anhydrous)N-Acetylmuramic acid [extracellular space] <=> N-Acetyl-D-glucosamine(anhydrous)N-Acetylmuramic acid [periplasm] | several | - | - | -
L-aspartate transport via diffusion (extracellular to periplasm) | L-Aspartate [extracellular space] <=> L-Aspartate [periplasm] | several | - | - | -
Chloride (Cl-1) transport via diffusion (extracellular to periplasm) | Chloride [extracellular space] <=> Chloride [periplasm] | several | - | - | -
CO2 transport via diffusion (extracellular to periplasm) | CO2 [extracellular space] <=> CO2 [periplasm] | several | - | none (spontaneous) | -
Glycine betaine transport via diffusion (extracellular to periplasm) | Glycine betaine [extracellular space] <=> Glycine betaine [periplasm] | several | - | - | -
Hydrogen peroxide transport via diffusion (external) | Hydrogen peroxide [extracellular space] <=> Hydrogen peroxide [periplasm] | several | - | none (spontaneous) | -
H2O transport via diffusion (extracellular to periplasm) | H2O [extracellular space] <=> H2O [periplasm] | several | - | none (spontaneous) | -
Hydrogen transport via diffusion (extracellular to periplasm) | Hydrogen [extracellular space] <=> Hydrogen [periplasm] | several | - | NL_bin_23_GM000011 | -
Citrate transport via diffusion extracellular to periplasm | Isocitrate [extracellular space] <=> Isocitrate [periplasm] | several | - | - | -
L-leucine transport via diffusion (extracellular to periplasm) | L-Leucine [extracellular space] <=> L-Leucine [periplasm] | several | - | - | -
Methanol transport via diffusion (extracellular to periplasm) | Methanol [extracellular space] <=> Methanol [periplasm] | several | - | none (spontaneous) | -
Ammonia transport via diffusion (extracellular to periplasm) | Ammonium [extracellular space] <=> Ammonium [periplasm] | several | - | none (spontaneous) | -
Oxygen transport via diffusion (extracellular to periplasm) | O2 [extracellular space] <=> O2 [periplasm] | several | - | none (spontaneous) | -
Pantothenate transport via diffusion (extracellular to periplasm) | (R)-Pantothenate [extracellular space] <=> (R)-Pantothenate [periplasm] | several | - | - | -
Putrescine transport via diffusion (extracellular to periplasm) | Putrescine [extracellular space] <=> Putrescine [periplasm] | several | - | - | -
Ribose transport via diffusion (extracellular to periplasm) | D-Ribose [extracellular space] <=> D-Ribose [periplasm] | several | - | - | -
L-threonine transport via diffusion (extracellular to periplasm) | L-Threonine [extracellular space] <=> L-Threonine [periplasm] | several | - | - | -
Tyramine transport via diffusion (extracellular to periplasm) | Tyramine [extracellular space] <=> Tyramine [periplasm] | several | - | - | -
Zinc (Zn+2) transport via diffusion (extracellular to periplasm) | Zinc [extracellular space] <=> Zinc [periplasm] | several | - | - | -

Subsystem: Transport, Outer Membrane Porin